One subsystem of R_intestinalis_L182 (cumbof/muODE), a genome-scale metabolic model of an organism or community that the file does not name: 17 reactions and 4 genes.

1. ATP:2'-deoxy-5-hydroxymethylcytidine-5'-diphosphate phosphotransferase, EC 2.7.4.6
   ATP + 2'-Deoxy-5-hydroxymethylcytidine-5'-diphosphate <=> ADP + 2'-Deoxy-5-hydroxymethylcytidine-5'-triphosphate  (cytosol)
   Genes: LR027880_1_3524

2. ATP:UDP phosphotransferase, EC 2.7.4.6
   ATP + UDP <=> ADP + UTP  (cytosol)
   Genes: LR027880_1_3524

3. ATP:UMP phosphotransferase, EC 2.7.4.22, 2.7.4.14
   H+ + ATP + UMP <=> ADP + UDP  (cytosol)
   Genes: LR027880_1_2065 or LR027880_1_2117

4. ATP:GDP phosphotransferase, EC 2.7.4.6
   ATP + GDP <=> ADP + GTP  (cytosol)
   Genes: LR027880_1_3524

5. ATP:nucleoside-diphosphate phosphotransferase, EC 2.7.4.6
   ATP + NDP <=> ADP + NTP  (cytosol)
   Genes: LR027880_1_3524

6. ATP:CMP phosphotransferase, EC 2.7.4.22, 2.7.4.14
   H+ + ATP + CMP => ADP + CDP  (cytosol)
   Genes: LR027880_1_2065 or LR027880_1_2117

7. ATP:CDP phosphotransferase, EC 2.7.4.6
   ATP + CDP <=> ADP + CTP  (cytosol)
   Genes: LR027880_1_3524

8. ATP:IDP phosphotransferase, EC 2.7.4.6
   ATP + IDP <=> ADP + ITP  (cytosol)
   Genes: LR027880_1_3524

9. ATP:dADP phosphotransferase, EC 2.7.4.6
   ATP + dADP <=> ADP + dATP  (cytosol)
   Genes: LR027880_1_3524

10. ATP:dCMP phosphotransferase, EC 2.7.4.22, 2.7.4.14
   H+ + ATP + dCMP <=> ADP + dCDP  (cytosol)
   Genes: LR027880_1_2065 or LR027880_1_2117

11. ATP:dCDP phosphotransferase, EC 2.7.4.6
   ATP + dCDP <=> ADP + dCTP  (cytosol)
   Genes: LR027880_1_3524

12. ATP:(d)GMP phosphotransferase, EC 2.7.4.8
   H+ + ATP + dGMP <=> ADP + dGDP  (cytosol)
   Genes: LR027880_1_1838

13. ATP:dGDP phosphotransferase, EC 2.7.4.6
   ATP + dGDP <=> ADP + dGTP  (cytosol)
   Genes: LR027880_1_3524

14. ATP:dTDP phosphotransferase, EC 2.7.4.6
   ATP + dTDP <=> ADP + TTP  (cytosol)
   Genes: LR027880_1_3524

15. ATP:dUDP phosphotransferase, EC 2.7.4.6
   ATP + dUDP <=> ADP + dUTP  (cytosol)
   Genes: LR027880_1_3524

16. ATP:dIDP phosphotransferase, EC 2.7.4.6
   ATP + dIDP <=> ADP + dITP  (cytosol)
   Genes: LR027880_1_3524

17. ATP:deoxynucleoside-phosphate phosphotransferase, EC 2.7.4.25, 2.7.4.14, 2.7.4.13
   ATP + Deoxynucleoside phosphate <=> ADP + Deoxynucleoside diphosphate  (cytosol)
   Genes: LR027880_1_2065

Genes: LR027880_1_3524, LR027880_1_2065, LR027880_1_2117, LR027880_1_1838

Subsystem: pyrimidine deoxyribonucleotide phosphorylation